One subsystem of P1_A7 (Mvgnu/glyclact), a genome-scale metabolic model of an organism or community that the file does not name: 28 reactions and 34 genes.
The model file names no subsystems; reactions are grouped by the subsystem or pathway that their identifiers have in BiGG, VMH, KEGG or MetaCyc, so a group may be only a fragment of its pathway.

1. Phosphoribosylaminoimidazole carboxylase (mutase rxn), EC 5.4.99.18
   5-amino-1-(5-phospho-D-ribosyl)imidazole-4-carboxylate <=> 5-phosphoribosyl-5-carboxyaminoimidazole  (cytosol)
   Genes: KGOJKEHJ_02027

2. Aminoimidazole riboside kinase
   Aminoimidazole-riboside + ATP => ADP + 5-amino-1-(5-phospho-D-ribosyl)imidazole + 3 H+  (cytosol)
   Genes: KGOJKEHJ_04410

3. Phosphoribosylaminoimidazole carboxylase, EC 6.3.4.18
   5-amino-1-(5-phospho-D-ribosyl)imidazole + ATP + Bicarbonate => 5-phosphoribosyl-5-carboxyaminoimidazole + ADP + H+ + Phosphate  (cytosol)
   Genes: KGOJKEHJ_02028

4. Aspartate carbamoyltransferase, EC 2.1.3.2
   L-Aspartate + Carbamoyl phosphate => N-Carbamoyl-L-aspartate + H+ + Phosphate  (cytosol)
   Genes: KGOJKEHJ_03099 or (KGOJKEHJ_03099 and KGOJKEHJ_03100)

5. Dihydroorotase, EC 3.5.2.3
   (S)-Dihydroorotate + H2O <=> N-Carbamoyl-L-aspartate + H+  (cytosol)
   Genes: KGOJKEHJ_01180 or KGOJKEHJ_01559

6. CTP synthase (glutamine), EC 6.3.4.2
   ATP + L-Glutamine + H2O + UTP => ADP + CTP + L-Glutamate + 2 H+ + Phosphate  (cytosol)
   Genes: KGOJKEHJ_01505 or KGOJKEHJ_03811

7. Dihydoorotic acid dehydrogenase (quinone8)
   (S)-Dihydroorotate + Ubiquinone-8 => Orotate + Ubiquinol-8  (cytosol)
   Genes: KGOJKEHJ_01022

8. Orotate phosphoribosyltransferase, EC 2.4.2.10
   Orotidine 5'-phosphate + Diphosphate <=> Orotate + 5-Phospho-alpha-D-ribose 1-diphosphate  (cytosol)
   Genes: KGOJKEHJ_04600

9. Glutamine phosphoribosyldiphosphate amidotransferase, EC 2.4.2.14
   L-Glutamine + H2O + 5-Phospho-alpha-D-ribose 1-diphosphate => L-Glutamate + Diphosphate + 5-Phospho-beta-D-ribosylamine  (cytosol)
   Genes: KGOJKEHJ_03410

10. Phosphoribosylglycinamide synthase, EC 6.3.4.13
   ATP + Glycine + 5-Phospho-beta-D-ribosylamine <=> ADP + N1-(5-Phospho-D-ribosyl)glycinamide + H+ + Phosphate  (cytosol)
   Genes: KGOJKEHJ_05021

11. Phosphoribosylglycinamide formyltransferase, EC 2.1.2.2
   10-Formyltetrahydrofolate + N1-(5-Phospho-D-ribosyl)glycinamide <=> N2-Formyl-N1-(5-phospho-D-ribosyl)glycinamide + H+ + 5,6,7,8-Tetrahydrofolate  (cytosol)
   Genes: KGOJKEHJ_01551 or KGOJKEHJ_02704

12. Phosphoribosylformylglycinamidine synthase, EC 6.3.5.3
   ATP + N2-Formyl-N1-(5-phospho-D-ribosyl)glycinamide + L-Glutamine + H2O => ADP + 2-(Formamido)-N1-(5-phospho-D-ribosyl)acetamidine + L-Glutamate + 2 H+ + Phosphate  (cytosol)
   Genes: KGOJKEHJ_02829

13. Phosphoribosylaminoimidazole synthase, EC 6.3.3.1
   ATP + 2-(Formamido)-N1-(5-phospho-D-ribosyl)acetamidine => ADP + 5-amino-1-(5-phospho-D-ribosyl)imidazole + H+ + Phosphate  (cytosol)
   Genes: KGOJKEHJ_02703

14. Phosphoribosylaminoimidazolecarboxamide formyltransferase, EC 2.1.2.3
   10-Formyltetrahydrofolate + 5-Amino-1-(5-Phospho-D-ribosyl)imidazole-4-carboxamide <=> 5-Formamido-1-(5-phospho-D-ribosyl)imidazole-4-carboxamide + 5,6,7,8-Tetrahydrofolate  (cytosol)
   Genes: KGOJKEHJ_05022

15. IMP cyclohydrolase, EC 2.1.2.3, 3.5.4.10
   H2O + IMP <=> 5-Formamido-1-(5-phospho-D-ribosyl)imidazole-4-carboxamide  (cytosol)
   Genes: KGOJKEHJ_05022

16. GAR transformylase-T, EC 2.1.2.-
   ATP + Formate + N1-(5-Phospho-D-ribosyl)glycinamide => ADP + N2-Formyl-N1-(5-phospho-D-ribosyl)glycinamide + H+ + Phosphate  (cytosol)
   Genes: KGOJKEHJ_00411

17. Dihydroorotic acid (menaquinone-8)
   (S)-Dihydroorotate + Menaquinone 8 => Menaquinol 8 + Orotate  (cytosol)
   Genes: KGOJKEHJ_01022

18. Orotidine-5'-phosphate decarboxylase, EC 4.1.1.23
   H+ + Orotidine 5'-phosphate => CO2 + UMP  (cytosol)
   Genes: KGOJKEHJ_00251

19. Phosphoribosylaminoimidazolesuccinocarboxamide synthase, EC 6.3.2.6
   5-amino-1-(5-phospho-D-ribosyl)imidazole-4-carboxylate + L-Aspartate + ATP => (S)-2-[5-Amino-1-(5-phospho-D-ribosyl)imidazole-4-carboxamido]succinate + ADP + H+ + Phosphate  (cytosol)
   Genes: KGOJKEHJ_02674

20. Adenylosuccinate lyase, EC 4.3.2.2
   (S)-2-[5-Amino-1-(5-phospho-D-ribosyl)imidazole-4-carboxamido]succinate <=> 5-Amino-1-(5-Phospho-D-ribosyl)imidazole-4-carboxamide + Fumarate  (cytosol)
   Genes: KGOJKEHJ_01320

21. Adenylsuccinate lyase, EC 4.3.2.2
   N6-(1,2-Dicarboxyethyl)-AMP <=> AMP + Fumarate  (cytosol)
   Genes: KGOJKEHJ_01320

22. Pseudouridine kinase
   ATP + Pseudouridine => ADP + H+ + Pseudouridine 5 phosphate  (cytosol)
   Genes: KGOJKEHJ_01274

23. YUMP synthetase
   Alpha-D-Ribose 5-phosphate + Uracil <=> H2O + Pseudouridine 5 phosphate  (cytosol)
   Genes: KGOJKEHJ_01275 or KGOJKEHJ_03164 or (KGOJKEHJ_00266 and KGOJKEHJ_01184 and KGOJKEHJ_03327)

24. Adenylosuccinate synthase, EC 6.3.4.4
   L-Aspartate + GTP + IMP => N6-(1,2-Dicarboxyethyl)-AMP + GDP + 2 H+ + Phosphate  (cytosol)
   Genes: KGOJKEHJ_03224

25. GMP reductase, EC 1.7.1.7
   GMP + 2 H+ + NADPH => IMP + NADP+ + Ammonium  (cytosol)
   Genes: KGOJKEHJ_03839

26. IMP dehydrogenase, EC 1.1.1.205
   H2O + IMP + NAD+ => H+ + NADH + Xanthosine 5'-phosphate  (cytosol)
   Genes: KGOJKEHJ_02776

27. GMP synthase, EC 6.3.5.2
   ATP + Ammonium + Xanthosine 5'-phosphate => AMP + GMP + 2 H+ + Diphosphate  (cytosol)
   Genes: KGOJKEHJ_01621 or KGOJKEHJ_02775

28. GMP synthase, EC 6.3.5.2
   ATP + L-Glutamine + H2O + Xanthosine 5'-phosphate => AMP + L-Glutamate + GMP + 2 H+ + Diphosphate  (cytosol)
   Genes: KGOJKEHJ_00176 or KGOJKEHJ_01621 or KGOJKEHJ_02775

Genes: KGOJKEHJ_01320, KGOJKEHJ_03224, KGOJKEHJ_05022, KGOJKEHJ_02028, KGOJKEHJ_02027, KGOJKEHJ_04410, KGOJKEHJ_03099, KGOJKEHJ_03100, KGOJKEHJ_01505, KGOJKEHJ_03811, KGOJKEHJ_01022, KGOJKEHJ_01180, KGOJKEHJ_01559, KGOJKEHJ_01551, KGOJKEHJ_02704, KGOJKEHJ_00411, KGOJKEHJ_03410, KGOJKEHJ_03839, KGOJKEHJ_01621, KGOJKEHJ_02775, KGOJKEHJ_00176, KGOJKEHJ_02776, KGOJKEHJ_00251, KGOJKEHJ_04600, KGOJKEHJ_05021, KGOJKEHJ_02703, KGOJKEHJ_02674, KGOJKEHJ_02829, KGOJKEHJ_01274, KGOJKEHJ_01275, KGOJKEHJ_03164, KGOJKEHJ_00266, KGOJKEHJ_01184, KGOJKEHJ_03327

Subsystem: Purine and Pyrimidine Biosynthesis